Phenylalanine, tyrosine and tryptophan biosynthesis in Porphyromonas gingivalis W83
Subsystem of 242619.8 (emmamglass/PATHGENN), a genome-scale metabolic model of Porphyromonas gingivalis W83. It holds 13 reactions and 13 genes.
The model file names no subsystems; reactions are grouped by the subsystem or pathway that their identifiers have in BiGG, VMH, KEGG or MetaCyc, so a group may be only a fragment of its pathway.
Identifiers like pgi:PG_1593 are KEGG genes, often of other species, which seem to stand in for this genome's matching genes.

1. ATP:shikimate 3-phosphotransferase, EC 2.7.1.71
   Shikimate + ATP <-> 3-phosphoshikimate + ADP + H+  (cytosol)
   Genes: pgi:PG_1593

2. 3-Phosphoshikimate 1-Carboxyvinyltransferase, EC 2.5.1.19
   Phosphoenolpyruvate + 3-phosphoshikimate -> 5-O--1-Carboxyvinyl-3-phosphoshikimate + Phosphate  (cytosol)
   Genes: elt:FGE20_03965 or pgi:PG_1944

3. Chorismate Synthase, EC 4.2.3.5
   5-O--1-Carboxyvinyl-3-phosphoshikimate -> Phosphate + Chorismate  (cytosol)
   Genes: pgi:PG_1314

4. ANS, EC 4.1.3.27
   Chorismate + L-Glutamine -> Anthranilate + Pyruvate + L-Glutamate + H+  (cytosol)
   Genes: pgi:PG_0713 or bba:Bd0234

5. ANPRT, EC 2.4.2.18
   Anthranilate + PRPP -> N-5-phosphoribosyl-anthranilate + PPi + H+  (cytosol)
   Genes: daa:AKL17_1428

6. Chorismate Pyruvate-Lyase (Amino-Accepting; Anthranilate-Forming), EC 4.1.3.27
   NH3 + Chorismate -> H2O + Pyruvate + H+ + Anthranilate  (cytosol)
   Genes: pgi:PG_0713 or bba:Bd0234

7. Chorismate Mutase, EC 5.4.99.5
   Chorismate -> Prephenate  (cytosol)
   Genes: pgi:PG_0885

8. L-arogenate:2-oxoglutarate aminotransferase, EC 2.6.1.57, 2.6.1.78
   Pretyrosine + Oxaloacetate <-> Prephenate + L-Aspartate  (cytosol)
   Genes: mdv:C5Q96_00430

9. Shikimate 5-Dehydrogenase, EC 1.1.1.25, 1.1.1.282
   NADP + Shikimate <-> 3-Dehydroshikimate + NADPH + H+  (cytosol)
   Genes: pgi:PG_0978 or ptp:RCA23_c30470

10. 3-DEHYDROQUINATE-DEHYDRATASE-RXN, EC 4.2.1.10
   5-Dehydroquinate <-> H2O + 3-Dehydroshikimate  (cytosol)
   Genes: pgi:PG_1731

11. L-Arogenate Hydro-Lyase (Decarboxylating; L-Phenylalanine-Forming), EC 4.2.1.51, 4.2.1.91
   Pretyrosine + H+ -> H2O + CO2 + L-Phenylalanine  (cytosol)

12. Phosphoenolpyruvate:D-Erythrose-4-Phosphate C-(1-Carboxyvinyl)Transferase (Phosphate Hydrolysing, 2-Carboxy-2-Oxoethyl-Forming), EC 2.5.1.54, 4.1.2.15
   H2O + Phosphoenolpyruvate + D-Erythrose4-phosphate -> DAHP + Phosphate  (cytosol)

13. 3-Dehydroquinate-Synthase-Rxn.D, EC 4.2.3.4
   DAHP -> 5-Dehydroquinate + Phosphate  (cytosol)
   Genes: pgi:PG_1247

Genes: pgi:PG_1593, pgi:PG_1247, pgi:PG_0713, bba:Bd0234, pgi:PG_0978, ptp:RCA23_c30470, daa:AKL17_1428, pgi:PG_1731, elt:FGE20_03965, pgi:PG_1944, mdv:C5Q96_00430, pgi:PG_1314, pgi:PG_0885